Pathway: Cationic antimicrobial peptide (CAMP) resistance - Planctomyces sp. SH-PL14
KEGG pathway pls01503
Organism: Planctomyces sp. SH-PL14 (Prokaryotes > Bacteria > Planctomycetota > Planctomyces)
Projected from a reference pathway through KEGG orthologs, so not all of it need apply to this organism.
Class: Human Diseases > Drug resistance: antimicrobial

## Interactions and regulation (reference wiring, genes placed by orthology)
lpxA_1/lpxA_2 activates KDO2-lipid A.

## Genes
degP_4 (VT03_29885): Periplasmic serine endoprotease DegP precursor [K04771; EC 3.4.21.107]
hhoA (VT03_19305): Putative serine protease HhoA precursor [K04771; EC 3.4.21.107]
htrA_4 (VT03_28415): Serine protease Do-like HtrA [K04771; EC 3.4.21.107]
mucD_5 (VT03_24500): putative periplasmic serine endoprotease DegP-like precursor [K04771; EC 3.4.21.107]
mucD_1 (VT03_04870): putative periplasmic serine endoprotease DegP-like precursor [K04771; EC 3.4.21.107]
VT03_03235: hypothetical protein [K04771; EC 3.4.21.107]
mucD_4 (VT03_16360): putative periplasmic serine endoprotease DegP-like precursor [K04771; EC 3.4.21.107]
mucD_3 (VT03_05655): putative periplasmic serine endoprotease DegP-like precursor [K04771; EC 3.4.21.107]
degP_1 (VT03_09905): Periplasmic serine endoprotease DegP precursor [K04771; EC 3.4.21.107]
VT03_25690: serine endoprotease [K04771; EC 3.4.21.107]
htrA_1 (VT03_04885): Putative serine protease HtrA [K04771; EC 3.4.21.107]
mucD_2 (VT03_05000): putative periplasmic serine endoprotease DegP-like precursor [K04771; EC 3.4.21.107]
htrA_2 (VT03_06195): Putative serine protease HtrA [K04771; EC 3.4.21.107]
ppiA (VT03_09225): Peptidyl-prolyl cis-trans isomerase A precursor [K03767; EC 5.2.1.8]
bepF_5 (VT03_30380): Efflux pump periplasmic linker BepF [K03585]
lpxA_1 (VT03_08775): Acyl-[acyl-carrier-protein]--UDP-N-acetylglucosamine O-acyltransferase [K00677; EC 2.3.1.129]
lpxA_2 (VT03_25110): Acyl-[acyl-carrier-protein]--UDP-N-acetylglucosamine O-acyltransferase [K00677; EC 2.3.1.129]
mprF (VT03_18125): Phosphatidylglycerol lysyltransferase [K14205; EC 2.3.2.3]
